# Nucleotide metabolism - Struthio camelus australis (South African ostrich)
KEGG pathway scam01232
Organism: Struthio camelus australis (South African ostrich) (Eukaryotes > Animals > Birds > Palaeognathae)
The steps and any description are KEGG's general ones. This genome's genes are matched to them by orthology.
Class: Pathway map

Deoxyribonucleotide biosynthesis, ADP/GDP/CDP/UDP => dATP/dGTP/dCTP/dUTP (module M00053, complete in this genome):
(1) ADP => dADP. dADP + Thioredoxin disulfide + H2O <=> Thioredoxin + ADP (R02017, EC 1.17.4.1). Catalysed by ribonucleoside-diphosphate reductase subunit M1: RRM1 (104141512); ribonucleoside-diphosphate reductase subunit M2: RRM2 (104147609), RRM2B (104148961).
(2) dADP <=> dATP. ATP + dADP <=> ADP + dATP (R01137, EC 2.7.4.6). Catalysed by nucleoside-diphosphate kinase: NME7 (104144250), 104146724, 104146725, NME3 (104147564), NME6 (104153849); adenylate/nucleoside-diphosphate kinase: AK9 (104145436).
(3) New starting compound: GDP => dGDP. dGDP + Thioredoxin disulfide + H2O <=> GDP + Thioredoxin (R02019, EC 1.17.4.1). Catalysed by ribonucleoside-diphosphate reductase subunit M1: RRM1; ribonucleoside-diphosphate reductase subunit M2: RRM2, RRM2B.
(4) dGDP <=> dGTP. ATP + dGDP <=> ADP + dGTP (R01857, EC 2.7.4.6). Catalysed by nucleoside-diphosphate kinase: NME7, 104146724, 104146725, NME3, NME6; adenylate/nucleoside-diphosphate kinase: AK9.
(5) New starting compound: CDP => dCDP. dCDP + Thioredoxin disulfide + H2O <=> Thioredoxin + CDP (R02024, EC 1.17.4.1). Catalysed by ribonucleoside-diphosphate reductase subunit M1: RRM1; ribonucleoside-diphosphate reductase subunit M2: RRM2, RRM2B.
(6) dCDP <=> dCTP. ATP + dCDP <=> ADP + dCTP (R02326, EC 2.7.4.6). Catalysed by nucleoside-diphosphate kinase: NME7, 104146724, 104146725, NME3, NME6; adenylate/nucleoside-diphosphate kinase: AK9.
(7) New starting compound: UDP <=> dUDP. dUDP + Thioredoxin disulfide + H2O <=> Thioredoxin + UDP (R02018, EC 1.17.4.1). Catalysed by ribonucleoside-diphosphate reductase subunit M1: RRM1; ribonucleoside-diphosphate reductase subunit M2: RRM2, RRM2B.
(8) dUDP <=> dUTP. ATP + dUDP <=> ADP + dUTP (R02331, EC 2.7.4.6). Catalysed by nucleoside-diphosphate kinase: NME7, 104146724, 104146725, NME3, NME6; adenylate/nucleoside-diphosphate kinase: AK9.

Adenine ribonucleotide degradation, AMP => Urate (module M00958, complete in this genome):
(1) AMP => IMP. AMP + H2O <=> IMP + Ammonia (R00181, EC 3.5.4.6). Catalysed by AMP deaminase: AMPD1 (104142366), AMPD2 (104142566), AMPD3 (104147515).
(2) IMP => Inosine. IMP + H2O <=> Inosine + Orthophosphate (R01126, EC 3.1.3.5). Catalysed by 5'-nucleotidase: NT5C2 (104138136), NT5C (104138560), 104143742, 104147730, NT5C1A (104149104), NT5M (104150836); 5'-nucleotidase: NT5E (104139909).
(3) From the substrate of step 1: AMP => Adenosine. AMP + H2O <=> Adenosine + Orthophosphate (R00183, EC 3.1.3.5). Catalysed by 5'-nucleotidase: NT5C2, NT5C, 104143742, 104147730, NT5C1A, NT5M; 5'-nucleotidase: NT5E.
(4) Adenosine => Inosine. Adenosine + H2O <=> Inosine + Ammonia (R01560, EC 3.5.4.4). Catalysed by adenosine deaminase: ADA (104141733); purine-nucleoside/S-methyl-5'-thioadenosine phosphorylase / adenosine deaminase: LACC1 (104147688); adenosine deaminase CECR1: CECR1 (104147268).
(5) Inosine <=> Hypoxanthine. Inosine + Orthophosphate <=> Hypoxanthine + alpha-D-Ribose 1-phosphate (R01863, EC 2.4.2.1). Catalysed by purine-nucleoside phosphorylase: PNP (104147182); purine-nucleoside/S-methyl-5'-thioadenosine phosphorylase / adenosine deaminase: LACC1.
(6) Hypoxanthine => Xanthine. Hypoxanthine + NAD+ + H2O <=> Xanthine + NADH + H+ (R01768, EC 1.17.1.4). Catalysed by xanthine dehydrogenase/oxidase: XDH (104151401). Alternatively: Hypoxanthine + Oxygen + H2O <=> Xanthine + Hydrogen peroxide (R01769, EC 1.17.3.2). Catalysed by xanthine dehydrogenase/oxidase: XDH.
(7) Xanthine => Urate. Xanthine + NAD+ + H2O <=> Urate + NADH + H+ (R02103, EC 1.17.1.4). Catalysed by xanthine dehydrogenase/oxidase: XDH. Alternatively: Xanthine + H2O + Oxygen <=> Urate + Hydrogen peroxide (R02107, EC 1.17.3.2). Catalysed by xanthine dehydrogenase/oxidase: XDH.

Pyrimidine deoxyribonucleotide biosynthesis, UDP => dTTP (module M00938, complete in this genome):
(1) UDP <=> dUDP. Reaction R02018 (RRM1, RRM2, RRM2B), as in step 7 of module M00053.
(2) dUDP <=> dUTP. Reaction R02331 (NME7, 104146724, 104146725, NME3, NME6, AK9), as in step 8 of module M00053.
(3) dUTP => dUMP. dUTP + H2O <=> dUMP + Diphosphate (R02100, EC 3.6.1.23). Catalysed by dUTP diphosphatase: DUT (104148261).
(4) dUMP => dTMP. dUMP + 5,10-Methylenetetrahydrofolate <=> Dihydrofolate + dTMP (R02101, EC 2.1.1.45). Catalysed by thymidylate synthase: TYMS (104139091).
(5) dTMP => dTDP. ATP + dTMP <=> ADP + dTDP (R02094, EC 2.7.4.9). Catalysed by dTMP kinase: DTYMK (104138953).
(6) dTDP <=> dTTP. ATP + dTDP <=> ADP + dTTP (R02093, EC 2.7.4.6). Catalysed by nucleoside-diphosphate kinase: NME7, 104146724, 104146725, NME3, NME6; adenylate/nucleoside-diphosphate kinase: AK9.

Adenine ribonucleotide biosynthesis, IMP => ADP,ATP (module M00049, complete in this genome):
(1) IMP => N6-(1,2-Dicarboxyethyl)-AMP. GTP + IMP + L-Aspartate <=> GDP + Orthophosphate + N6-(1,2-Dicarboxyethyl)-AMP (R01135, EC 6.3.4.4). Catalysed by adenylosuccinate synthase: ADSSL1 (104144537), ADSS (104151715).
(2) N6-(1,2-Dicarboxyethyl)-AMP => AMP. N6-(1,2-Dicarboxyethyl)-AMP <=> Fumarate + AMP (R01083, EC 4.3.2.2). Catalysed by adenylosuccinate lyase: ADSL (104137890).
(3) AMP <=> ADP. ATP + AMP <=> 2 ADP (R00127, EC 2.7.4.3). Catalysed by adenylate kinase: AK8 (104138253), AK5 (104141471), AK7 (104144515), AK2 (104146499); adenylate kinase: AK6 (104152974); adenylate/nucleoside-diphosphate kinase: AK9. Alternatively: Nucleoside triphosphate + AMP <=> NDP + ADP (R00333, EC 2.7.4.10). Catalysed by nucleoside-triphosphate--adenylate kinase: AK3 (104142587).
(4) ADP <=> ATP. ATP + NDP <=> ADP + Nucleoside triphosphate (R00331, EC 2.7.4.6). Catalysed by nucleoside-diphosphate kinase: NME7, 104146724, 104146725, NME3, NME6; adenylate/nucleoside-diphosphate kinase: AK9.

Guanine ribonucleotide biosynthesis, IMP => GDP,GTP (module M00050, complete in this genome):
(1) IMP => Xanthosine 5'-phosphate. IMP + NAD+ + H2O <=> Xanthosine 5'-phosphate + NADH + H+ (R01130, EC 1.1.1.205). Catalysed by IMP dehydrogenase: IMPDH2 (104144683).
(2) Xanthosine 5'-phosphate => GMP. ATP + Xanthosine 5'-phosphate + Ammonia <=> AMP + Diphosphate + GMP (R01230, EC 6.3.5.2). Catalysed by GMP synthase (glutamine-hydrolysing): GMPS (104140042). Alternatively: ATP + Xanthosine 5'-phosphate + L-Glutamine + H2O <=> AMP + Diphosphate + GMP + L-Glutamate (R01231, EC 6.3.5.2). Catalysed by GMP synthase (glutamine-hydrolysing): GMPS.
(3) GMP <=> GDP. ATP + GMP <=> ADP + GDP (R00332, EC 2.7.4.8). Catalysed by guanylate kinase: GUK1 (104150123).
(4) GDP <=> GTP. ATP + GDP <=> ADP + GTP (R00330, EC 2.7.4.6). Catalysed by nucleoside-diphosphate kinase: NME7, 104146724, 104146725, NME3, NME6; adenylate/nucleoside-diphosphate kinase: AK9.

Pyrimidine ribonucleotide biosynthesis, UMP => UDP/UTP,CDP/CTP (module M00052, complete in this genome):
(1) UMP <=> UDP. ATP + UMP <=> ADP + UDP (R00158, EC 2.7.4.14). Catalysed by UMP-CMP kinase: CMPK1 (104143601); UMP-CMP kinase 2, mitochondrial: CMPK2 (104139522).
(2) UDP <=> UTP. ATP + UDP <=> ADP + UTP (R00156, EC 2.7.4.6). Catalysed by nucleoside-diphosphate kinase: NME7, 104146724, 104146725, NME3, NME6; adenylate/nucleoside-diphosphate kinase: AK9.
(3) UTP => CTP. ATP + UTP + Ammonia <=> ADP + Orthophosphate + CTP (R00571, EC 6.3.4.2). Catalysed by CTP synthase: CTPS2 (104140447), CTPS1 (104152407). Alternatively: ATP + UTP + L-Glutamine + H2O <=> ADP + Orthophosphate + CTP + L-Glutamate (R00573, EC 6.3.4.2). Catalysed by CTP synthase: CTPS2, CTPS1.
(4) CTP <=> CDP. ATP + CDP <=> ADP + CTP (R00570, EC 2.7.4.6). Catalysed by nucleoside-diphosphate kinase: NME7, 104146724, 104146725, NME3, NME6; adenylate/nucleoside-diphosphate kinase: AK9.

Guanine ribonucleotide degradation, GMP => Urate (module M00959, complete in this genome):
(1) GMP => Guanosine. GMP + H2O <=> Guanosine + Orthophosphate (R01227, EC 3.1.3.5). Catalysed by 5'-nucleotidase: NT5C2, NT5C, 104143742, 104147730, NT5C1A, NT5M; 5'-nucleotidase: NT5E.
(2) Guanosine <=> Guanine. Guanosine + Orthophosphate <=> Guanine + alpha-D-Ribose 1-phosphate (R02147, EC 2.4.2.1). Catalysed by purine-nucleoside phosphorylase: PNP; purine-nucleoside/S-methyl-5'-thioadenosine phosphorylase / adenosine deaminase: LACC1.
(3) Guanine => Xanthine. Guanine + H2O <=> Xanthine + Ammonia (R01676, EC 3.5.4.3). Catalysed by guanine deaminase: 104146594, 104149562.
(4) Xanthine => Urate. Reaction R02103 (XDH), as in step 7 of module M00958. Alternatively: Reaction R02107 (XDH), as in step 7 of module M00958.

Further reactions:
  ADP => AMP. ADP + H2O <=> AMP + Orthophosphate (R00122, EC 3.6.1.5). Catalysed by apyrase: ENTPD8 (104139754), 104139807, 104139808, ENTPD1 (104145963), ENTPD3 (104152516).
  Adenine <=> AMP. AMP + Diphosphate <=> Adenine + 5-Phospho-alpha-D-ribose 1-diphosphate (R00190, EC 2.4.2.7). Catalysed by adenine phosphoribosyltransferase: APRT (104145369).
  Hypoxanthine => IMP. IMP + Diphosphate <=> Hypoxanthine + 5-Phospho-alpha-D-ribose 1-diphosphate (R01132, EC 2.4.2.8). Catalysed by hypoxanthine phosphoribosyltransferase: 104140853, HPRT1 (104150620).
  GDP => GMP. GDP + H2O <=> GMP + Orthophosphate (R00328, EC 3.6.1.5, 3.6.1.6). Catalysed by apyrase: ENTPD8, 104139807, 104139808, ENTPD1, ENTPD3; ectonucleoside triphosphate diphosphohydrolase 5/6: ENTPD5 (104141549), ENTPD6 (104142939); soluble calcium-activated nucleotidase 1: CANT1 (104150340); ectonucleoside triphosphate diphosphohydrolase 4: ENTPD4 (104138183).
  GMP => IMP. IMP + Ammonia + NADP+ <=> GMP + NADPH + H+ (R01134, EC 1.7.1.7). Catalysed by GMP reductase: GMPR (104146138).
  Deoxyguanosine => dGMP. ATP + Deoxyguanosine <=> ADP + dGMP (R01967, EC 2.7.1.113). Catalysed by deoxycitidine/deoxyadenosine/deoxyguanosine kinase: 104142313, DCK (104152123); deoxyguanosine kinase: DGUOK (104147543).
  dGMP => Deoxyguanosine. dGMP + H2O <=> Deoxyguanosine + Orthophosphate (R01968, EC 3.1.3.5, 3.1.3.89). Catalysed by 5'-nucleotidase: NT5C2, NT5C, 104143742, 104147730, NT5C1A, NT5M; 5'-deoxynucleotidase: HDDC2 (104149303); 5'-nucleotidase: NT5E.
  Deoxyguanosine <=> Guanine. Deoxyguanosine + Orthophosphate <=> Guanine + 2-Deoxy-D-ribose 1-phosphate (R01969, EC 2.4.2.1). Catalysed by purine-nucleoside phosphorylase: PNP.
  Guanine => GMP. GMP + Diphosphate <=> Guanine + 5-Phospho-alpha-D-ribose 1-diphosphate (R01229, EC 2.4.2.8). Catalysed by hypoxanthine phosphoribosyltransferase: 104140853, HPRT1.
  dGMP <=> dGDP. ATP + dGMP <=> ADP + dGDP (R02090, EC 2.7.4.8). Catalysed by guanylate kinase: GUK1.
  CDP => CMP. CDP + H2O <=> CMP + Orthophosphate (R00514, EC 3.6.1.5). Catalysed by apyrase: ENTPD8, 104139807, 104139808, ENTPD1, ENTPD3.
  UMP => Uridine. UMP + H2O <=> Uridine + Orthophosphate (R00963, EC 3.1.3.5). Catalysed by 5'-nucleotidase: NT5C2, NT5C, 104143742, 104147730, NT5C1A, NT5M; 5'-nucleotidase: NT5E.
  Uridine => UMP. ATP + Uridine <=> ADP + UMP (R00964, EC 2.7.1.48). Catalysed by uridine kinase: 104138088, UCK1 (104138262), UCKL1 (104141758), UCK2 (104142734).
  Uridine => UMP. GTP + Uridine <=> GDP + UMP (R00968, EC 2.7.1.48). Catalysed by uridine kinase: 104138088, UCK1, UCKL1, UCK2.
  Uridine <=> Uracil. Uridine + Orthophosphate <=> Uracil + alpha-D-Ribose 1-phosphate (R01876, EC 2.4.2.3). Catalysed by uridine phosphorylase: UPP1 (104150328).
  CMP => Cytidine. CMP + H2O <=> Cytidine + Orthophosphate (R00511, EC 3.1.3.5, 3.1.3.91). Catalysed by 5'-nucleotidase: NT5C2, NT5C, 104143742, 104147730, NT5C1A, NT5M; 5'-nucleotidase: NT5E; 7-methylguanosine nucleotidase: NT5C3A (104147196), NT5C3B (104152447).
  Cytidine => CMP. ATP + Cytidine <=> ADP + CMP (R00513, EC 2.7.1.48). Catalysed by uridine kinase: 104138088, UCK1, UCKL1, UCK2.
  CMP <=> CDP. ATP + CMP <=> ADP + CDP (R00512, EC 2.7.4.14). Catalysed by UMP-CMP kinase: CMPK1; UMP-CMP kinase 2, mitochondrial: CMPK2.
  Cytidine => CMP. GTP + Cytidine <=> GDP + CMP (R00517, EC 2.7.1.48). Catalysed by uridine kinase: 104138088, UCK1, UCKL1, UCK2.
  dCMP => dUMP. dCMP + H2O <=> dUMP + Ammonia (R01663, EC 3.5.4.12). Catalysed by dCMP deaminase: DCTD (104145214).
  dUMP => dUDP. ATP + dUMP <=> ADP + dUDP (R02098, EC 2.7.4.9). Catalysed by dTMP kinase: DTYMK.
  dUMP => Deoxyuridine. dUMP + H2O <=> Deoxyuridine + Orthophosphate (R02102, EC 3.1.3.5, 3.1.3.89). Catalysed by 5'-nucleotidase: NT5C2, NT5C, 104143742, 104147730, NT5C1A, NT5M; 5'-deoxynucleotidase: HDDC2; 5'-nucleotidase: NT5E.
  Deoxyuridine => dUMP. ATP + Deoxyuridine <=> ADP + dUMP (R02099, EC 2.7.1.21). Catalysed by thymidine kinase: TK1 (104140185), TK2 (104143973).
  dCMP => Deoxycytidine. dCMP + H2O <=> Deoxycytidine + Orthophosphate (R01664, EC 3.1.3.5, 3.1.3.89). Catalysed by 5'-nucleotidase: NT5C2, NT5C, 104143742, 104147730, NT5C1A, NT5M; 5'-deoxynucleotidase: HDDC2; 5'-nucleotidase: NT5E.
  Deoxycytidine => dCMP. ATP + Deoxycytidine <=> ADP + dCMP (R01666, EC 2.7.1.74). Catalysed by deoxycitidine/deoxyadenosine/deoxyguanosine kinase: 104142313, DCK.
  dCMP <=> dCDP. ATP + dCMP <=> ADP + dCDP (R01665, EC 2.7.4.14). Catalysed by UMP-CMP kinase: CMPK1; UMP-CMP kinase 2, mitochondrial: CMPK2.
  dTMP => Thymidine. dTMP + H2O <=> Thymidine + Orthophosphate (R01569, EC 3.1.3.5, 3.1.3.89). Catalysed by 5'-nucleotidase: NT5C2, NT5C, 104143742, 104147730, NT5C1A, NT5M; 5'-deoxynucleotidase: HDDC2; 5'-nucleotidase: NT5E.
  Thymidine => dTMP. ATP + Thymidine <=> ADP + dTMP (R01567, EC 2.7.1.21). Catalysed by thymidine kinase: TK1, TK2.
  dTDP => dTMP. dTDP + H2O <=> dTMP + Orthophosphate (R02092, EC 3.6.1.5). Catalysed by apyrase: ENTPD8, 104139807, 104139808, ENTPD1, ENTPD3.
  dTTP => dTDP. dTTP + H2O <=> dTDP + Orthophosphate (R02095, EC 3.6.1.5). Catalysed by apyrase: ENTPD8, 104139807, 104139808, ENTPD1, ENTPD3.
  dTTP => dTMP. dTTP + H2O <=> dTMP + Diphosphate (R11323, EC 3.6.1.9, 3.6.1.-). Catalysed by ectonucleotide pyrophosphatase/phosphodiesterase family member 1/3: ENPP3 (104153119), ENPP1 (104153120); putative bifunctional nucleoside triphosphate pyrophosphatase / methyltransferase: ASMTL (104138693).
  Adenosine <=> AMP. ATP + Adenosine <=> ADP + AMP (R00185, EC 2.7.1.20). Catalysed by adenosine kinase: ADK (104141759).
  Adenosine <=> Adenine. Adenosine + Orthophosphate <=> Adenine + alpha-D-Ribose 1-phosphate (R01561, EC 2.4.2.1). Catalysed by purine-nucleoside phosphorylase: PNP; purine-nucleoside/S-methyl-5'-thioadenosine phosphorylase / adenosine deaminase: LACC1.
  Xanthine => Xanthosine 5'-phosphate. Xanthosine 5'-phosphate + Diphosphate <=> Xanthine + 5-Phospho-alpha-D-ribose 1-diphosphate (R02142, EC 2.4.2.8). Catalysed by hypoxanthine phosphoribosyltransferase: 104140853, HPRT1.
  Xanthosine 5'-phosphate => Xanthosine. Xanthosine 5'-phosphate + H2O <=> Xanthosine + Orthophosphate (R02719, EC 3.1.3.5). Catalysed by 5'-nucleotidase: NT5C2, NT5C, 104143742, 104147730, NT5C1A, NT5M; 5'-nucleotidase: NT5E.
  Xanthosine <=> Xanthine. Xanthosine + Orthophosphate <=> Xanthine + alpha-D-Ribose 1-phosphate (R02297, EC 2.4.2.1). Catalysed by purine-nucleoside phosphorylase: PNP.
  ATP => ADP. ATP + H2O <=> ADP + Orthophosphate (R00086, EC 3.6.1.15, 3.6.1.5, 3.6.1.-). Catalysed by adenosinetriphosphatase: ENTPD2 (104139736); apyrase: ENTPD8, 104139807, 104139808, ENTPD1, ENTPD3; nucleoside-triphosphatase: NTPCR (104148129).
  ATP => AMP. ATP + H2O <=> AMP + Diphosphate (R00087, EC 3.6.1.9). Catalysed by ectonucleotide pyrophosphatase/phosphodiesterase family member 1/3: ENPP3, ENPP1.
  GTP => GDP. GTP + H2O <=> GDP + Orthophosphate (R00335, EC 3.6.1.5). Catalysed by apyrase: ENTPD8, 104139807, 104139808, ENTPD1, ENTPD3.
  GTP => GMP. GTP + H2O <=> GMP + Diphosphate (R00426, EC 3.6.1.9). Catalysed by ectonucleotide pyrophosphatase/phosphodiesterase family member 1/3: ENPP3, ENPP1.
  UTP => UDP. UTP + H2O <=> UDP + Orthophosphate (R00159, EC 3.6.1.5). Catalysed by apyrase: ENTPD8, 104139807, 104139808, ENTPD1, ENTPD3.
  UTP => UMP. UTP + H2O <=> UMP + Diphosphate (R00662, EC 3.6.1.9, 3.6.1.-). Catalysed by ectonucleotide pyrophosphatase/phosphodiesterase family member 1/3: ENPP3, ENPP1; putative bifunctional nucleoside triphosphate pyrophosphatase / methyltransferase: ASMTL.
  CTP => CMP. CTP + H2O <=> CMP + Diphosphate (R00515, EC 3.6.1.9, 3.6.1.-). Catalysed by ectonucleotide pyrophosphatase/phosphodiesterase family member 1/3: ENPP3, ENPP1; putative bifunctional nucleoside triphosphate pyrophosphatase / methyltransferase: ASMTL.
  CTP => CDP. CTP + H2O <=> CDP + Orthophosphate (R00569, EC 3.6.1.5). Catalysed by apyrase: ENTPD8, 104139807, 104139808, ENTPD1, ENTPD3.
  XTP => Xanthosine 5'-phosphate. XTP + H2O <=> Xanthosine 5'-phosphate + Diphosphate (R02720, EC 3.6.1.66). Catalysed by XTP/dITP diphosphohydrolase: ITPA (104142693).
  dIDP <=> dITP. ATP + dIDP <=> ADP + dITP (R03530, EC 2.7.4.6). Catalysed by nucleoside-diphosphate kinase: NME7, 104146724, 104146725, NME3, NME6; adenylate/nucleoside-diphosphate kinase: AK9.
  dITP => 2'-Deoxyinosine 5'-phosphate. dITP + H2O <=> 2'-Deoxyinosine 5'-phosphate + Diphosphate (R03531, EC 3.6.1.66). Catalysed by XTP/dITP diphosphohydrolase: ITPA.
  2'-Deoxyinosine 5'-phosphate => Deoxyinosine. 2'-Deoxyinosine 5'-phosphate + H2O <=> Deoxyinosine + Orthophosphate (R12958, EC 3.1.3.5, 3.1.3.89). Catalysed by 5'-nucleotidase: NT5C2, NT5C, 104143742, 104147730, NT5C1A, NT5M; 5'-deoxynucleotidase: HDDC2; 5'-nucleotidase: NT5E.
  Deoxyinosine <=> Hypoxanthine. Deoxyinosine + Orthophosphate <=> Hypoxanthine + 2-Deoxy-D-ribose 1-phosphate (R02748, EC 2.4.2.1). Catalysed by purine-nucleoside phosphorylase: PNP.
  ITP => IDP. ITP + H2O <=> IDP + Orthophosphate (R00719, EC 3.6.1.5). Catalysed by apyrase: ENTPD8, 104139807, 104139808, ENTPD1, ENTPD3.
  IDP <=> ITP. ATP + IDP <=> ADP + ITP (R00722, EC 2.7.4.6). Catalysed by nucleoside-diphosphate kinase: NME7, 104146724, 104146725, NME3, NME6; adenylate/nucleoside-diphosphate kinase: AK9.
  IDP => IMP. IDP + H2O <=> IMP + Orthophosphate (R00961, EC 3.6.1.5, 3.6.1.6). Catalysed by apyrase: ENTPD8, 104139807, 104139808, ENTPD1, ENTPD3; ectonucleoside triphosphate diphosphohydrolase 5/6: ENTPD5, ENTPD6; soluble calcium-activated nucleotidase 1: CANT1; ectonucleoside triphosphate diphosphohydrolase 4: ENTPD4.
  dAMP <=> dADP. ATP + dAMP <=> ADP + dADP (R01547, EC 2.7.4.3). Catalysed by adenylate kinase: AK8, AK5, AK7, AK2; adenylate kinase: AK6; adenylate/nucleoside-diphosphate kinase: AK9.
  dAMP => Deoxyadenosine. dAMP + H2O <=> Deoxyadenosine + Orthophosphate (R02088, EC 3.1.3.5, 3.1.3.89). Catalysed by 5'-nucleotidase: NT5C2, NT5C, 104143742, 104147730, NT5C1A, NT5M; 5'-deoxynucleotidase: HDDC2; 5'-nucleotidase: NT5E.
  Deoxyadenosine => dAMP. ATP + Deoxyadenosine <=> ADP + dAMP (R02089, EC 2.7.1.76). Catalysed by deoxycitidine/deoxyadenosine/deoxyguanosine kinase: 104142313, DCK.
  Deoxyadenosine => Deoxyinosine. Deoxyadenosine + H2O <=> Deoxyinosine + Ammonia (R02556, EC 3.5.4.4). Catalysed by adenosine deaminase: ADA; adenosine deaminase CECR1: CECR1.
  Deoxyadenosine <=> Adenine. Deoxyadenosine + Orthophosphate <=> Adenine + 2-Deoxy-D-ribose 1-phosphate (R02557, EC 2.4.2.1). Catalysed by purine-nucleoside phosphorylase: PNP.

Modules complete in this genome:
  Adenine ribonucleotide biosynthesis, IMP => ADP,ATP (M00049)
  Guanine ribonucleotide biosynthesis, IMP => GDP,GTP (M00050)
  Pyrimidine ribonucleotide biosynthesis, UMP => UDP/UTP,CDP/CTP (M00052)
  Deoxyribonucleotide biosynthesis, ADP/GDP/CDP/UDP => dATP/dGTP/dCTP/dUTP (M00053)
  Pyrimidine deoxyribonucleotide biosynthesis, UDP => dTTP (M00938)
  Guanine ribonucleotide degradation, GMP => Urate (M00959)
  Adenine ribonucleotide degradation, AMP => Urate (M00958)
